1965639.0 (lanl/friendlyNets): Alanine, aspartate and glutamate metabolism
Organism: Gemmiger sp. An50
14 reactions and 24 genes.
The model file names no subsystems; reactions are grouped by the subsystem or pathway that their identifiers have in BiGG, VMH, KEGG or MetaCyc, so a group may be only a fragment of its pathway.

1. Carbon-dioxide:ammonia ligase (ADP-forming,carbamate-phosphorylating) (rxn00113_c0), EC 6.3.4.16, 6.3.4.16-
   H2O + 2 ATP + CO2 + NH3 => Carbamoylphosphate + 2 ADP + Phosphate + 3 H+  (cytosol)
   Genes: WP_087182113.1

2. L-aspartate:L-glutamine amido-ligase (AMP-forming) (rxn00416_c0), EC 6.3.5.4
   L-Glutamine + H2O + ATP + L-Aspartate => L-Asparagine + PPi + AMP + L-Glutamate + 2 H+  (cytosol)
   Genes: WP_087180471.1 or WP_087180474.1

3. L-glutamine:D-fructose-6-phosphate isomerase (deaminating) (rxn00555_c0), EC 2.6.1.16
   L-Glutamine + D-fructose-6-phosphate <=> L-Glutamate + D-Glucosamine phosphate  (cytosol)
   Genes: WP_087181891.1

4. L-Glutamate:ammonia ligase (ADP-forming) (rxn00187_c0), EC 6.3.1.2
   ATP + NH3 + L-Glutamate => ADP + Phosphate + L-Glutamine + H+  (cytosol)
   Genes: WP_087182103.1 or WP_087179931.1 or WP_206423628.1

5. L-Glutamine amidohydrolase (rxn00189_c0), EC 3.5.1.2, 3.5.1.38, 6.3.5.4
   H2O + L-Glutamine => NH3 + L-Glutamate  (cytosol)
   Genes: WP_087181876.1 or WP_087179995.1 or WP_087181877.1

6. L-Glutamate:NADP+ oxidoreductase (deaminating) (rxn00184_c0), EC 1.4.1.3, 1.4.1.4
   H2O + NADP + L-Glutamate <=> NADPH + NH3 + 2-Oxoglutarate + H+  (cytosol)
   Genes: WP_087181976.1 or WP_087182111.1 or WP_087180112.1

7. L-Aspartate:2-oxoglutarate aminotransferase (rxn00260_c0), EC 2.6.1.1
   2-Oxoglutarate + L-Aspartate <=> L-Glutamate + Oxaloacetate  (cytosol)
   Genes: WP_087182482.1 or WP_087181088.1 or WP_087181663.1 or WP_087180890.1 or WP_087181341.1

8. L-Glutamate:NADP+ oxidoreductase (transaminating) (rxn00085_c0), EC 1.4.1.13
   NADP + 2 L-Glutamate <=> NADPH + 2-Oxoglutarate + L-Glutamine + H+  (cytosol)
   Genes: WP_087182111.1 or WP_087180112.1

9. L-glutamine:D-fructose-6-phosphate isomerase (deaminating) (rxn15064_c0), EC 2.6.1.16
   L-Glutamine + 6-O-phosphonato-beta-D-fructofuranose => L-Glutamate + D-Glucosamine phosphate  (cytosol)

10. L-Asparagine amidohydrolase (rxn00342_c0), EC 3.5.1.1, 3.5.1.38
   H2O + L-Asparagine => NH3 + L-Aspartate  (cytosol)
   Genes: WP_087181775.1

11. L-Aspartate:ammonia ligase (AMP-forming) (rxn00340_c0), EC 6.3.1.1, 6.3.5.4
   ATP + NH3 + L-Aspartate => PPi + AMP + 2 H+ + L-Asparagine  (cytosol)
   Genes: WP_087181819.1 or WP_087182104.1

12. aspartate racemase (rxn00348_c0), EC 5.1.1.13
   L-Aspartate <=> D-Aspartate  (cytosol)
   Genes: WP_087181726.1

13. L-Citrulline:L-aspartate ligase (AMP-forming) (rxn01434_c0), EC 6.3.4.5
   Citrulline + ATP + L-Aspartate => PPi + AMP + 2 H+ + L-Argininosuccinate  (cytosol)
   Genes: WP_087181673.1

14. 2-(Nomega-L-arginino)succinate arginine-lyase (fumarate-forming) (rxn00802_c0), EC 4.3.2.1
   L-Argininosuccinate <=> L-Arginine + Fumarate  (cytosol)
   Genes: WP_087179836.1

Genes: WP_087180471.1, WP_087180474.1, WP_087179836.1, WP_087181819.1, WP_087182104.1, WP_087181891.1, WP_087181726.1, WP_087182103.1, WP_087179931.1, WP_206423628.1, WP_087182113.1, WP_087181876.1, WP_087179995.1, WP_087181877.1, WP_087181976.1, WP_087182111.1, WP_087180112.1, WP_087182482.1, WP_087181088.1, WP_087181663.1, WP_087180890.1, WP_087181341.1, WP_087181673.1, WP_087181775.1